454154.0 (lanl/friendlyNets): Carbon fixation in photosynthetic organisms
Organism: Paraprevotella clara
4 reactions and 2 genes.
The model file names no subsystems; reactions are grouped by the subsystem or pathway that their identifiers have in BiGG, VMH, KEGG or MetaCyc, so a group may be only a fragment of its pathway.

1. Sedoheptulose 1,7-bisphosphate D-glyceraldehyde-3-phosphate-lyase, EC 4.1.2.-, 4.1.2.13
   Sedoheptulose 1,7-bisphosphate ⇌ D-Erythrose4-phosphate + Glycerone-phosphate  (cytosol)
   Genes: WP_008630200.1

2. D-Fructose 6-phosphate:D-glyceraldehyde-3-phosphate glycolaldehyde transferase, EC 2.2.1.1
   D-fructose-6-phosphate + Glyceraldehyde3-phosphate ⇌ D-Xylulose5-phosphate + D-Erythrose4-phosphate  (cytosol)
   Genes: WP_118145720.1

3. Sedoheptulose 1,7-bisphosphate 1-phosphohydrolase, EC 3.1.3.11, 3.1.3.37
   H2O + Sedoheptulose 1,7-bisphosphate → Phosphate + Sedoheptulose7-phosphate  (cytosol)

4. D-fructose-6-phosphate D-erythrose-4-phosphate-lyase (adding phosphate, acetyl-phosphate-forming), EC 4.1.2.22
   6-O-phosphonato-beta-D-fructofuranose + Phosphate → H2O + Acetylphosphate + D-Erythrose4-phosphate  (cytosol)

Genes: WP_008630200.1, WP_118145720.1